Pathway: Pentose and glucuronate interconversions - Microbacterium sp. 1.5R
KEGG pathway micr00040
Organism: Microbacterium sp. 1.5R (Prokaryotes > Bacteria > Actinomycetota > Microbacterium)
The steps and any description are KEGG's general ones. This genome's genes are matched to them by orthology.
Class: Metabolism > Carbohydrate metabolism

## Glucuronate degradation, glucuronate => pyruvate + glyceraldehyde-3P (module M00061, complete in this genome)
(1) D-Glucuronate <=> D-Fructuronate (R01482, EC 5.3.1.12). Catalysed by glucuronate isomerase: BMW26_14145.
(2) D-Fructuronate <=> D-Mannonate. D-Mannonate + NAD+ <=> D-Fructuronate + NADH + H+ (R02454, EC 1.1.1.57). Catalysed by fructuronate reductase: BMW26_00245, BMW26_14140.
(3) D-Mannonate <=> 2-Dehydro-3-deoxy-D-gluconate. D-Mannonate <=> 2-Dehydro-3-deoxy-D-gluconate + H2O (R05606, EC 4.2.1.8). Catalysed by mannonate dehydratase: BMW26_00230, BMW26_14085.
(4) 2-Dehydro-3-deoxy-D-gluconate <=> 2-Dehydro-3-deoxy-6-phospho-D-gluconate. ATP + 2-Dehydro-3-deoxy-D-gluconate <=> ADP + 2-Dehydro-3-deoxy-6-phospho-D-gluconate (R01541, EC 2.7.1.45). Catalysed by 2-dehydro-3-deoxygluconokinase: BMW26_00220, BMW26_03805, BMW26_15110.
(5) 2-Dehydro-3-deoxy-6-phospho-D-gluconate <=> Pyruvate + D-Glyceraldehyde 3-phosphate. 2-Dehydro-3-deoxy-6-phospho-D-gluconate <=> D-Glyceraldehyde 3-phosphate + Pyruvate (R05605, EC 4.1.2.14). Catalysed by 2-dehydro-3-deoxyphosphogluconate aldolase / (4S)-4-hydroxy-2-oxoglutarate aldolase: BMW26_00225, BMW26_15735.

## Further reactions
  UDP-glucose <=> UDP-glucuronate. UDP-glucose + H2O + 2 NAD+ <=> UDP-glucuronate + 2 NADH + 2 H+ (R00286, EC 1.1.1.22). Catalysed by UDPglucose 6-dehydrogenase: BMW26_13195.
  beta-D-Glucuronoside => D-Glucuronate. H2O + beta-D-Glucuronoside <=> D-Glucuronate + Alcohol (R01478, EC 3.2.1.31). Catalysed by beta-glucuronidase: BMW26_14090.
  D-Xylulose <=> D-Xylulose 5-phosphate. ATP + D-Xylulose <=> ADP + D-Xylulose 5-phosphate (R01639, EC 2.7.1.17). Catalysed by xylulokinase: BMW26_03035, BMW26_15565.
  D-Glucose 1-phosphate => UDP-glucose. UTP + D-Glucose 1-phosphate <=> Diphosphate + UDP-glucose (R00289, EC 2.7.7.9). Catalysed by UTP--glucose-1-phosphate uridylyltransferase: BMW26_12065.
  D-Galacturonate <=> D-Tagaturonate (R01983, EC 5.3.1.12). Catalysed by glucuronate isomerase: BMW26_14145.
  L-Xylulose <=> L-Xylulose 1-phosphate. ATP + L-Xylulose <=> ADP + L-Xylulose 1-phosphate (R01902, EC 2.7.1.5). Catalysed by rhamnulokinase: BMW26_02910.
  L-Xylulose <=> L-Lyxose (R01906, EC 5.3.1.-). Catalysed by L-rhamnose isomerase / sugar isomerase: BMW26_02925.
  2,5-Dioxopentanoate => 2-Oxoglutarate. 2,5-Dioxopentanoate + NADP+ + H2O <=> 2-Oxoglutarate + NADPH + H+ (R00264, EC 1.2.1.26). Catalysed by 2,5-dioxopentanoate dehydrogenase: BMW26_01130.
  2,5-Dioxopentanoate => 2-Oxoglutarate. 2,5-Dioxopentanoate + NAD+ + H2O <=> 2-Oxoglutarate + NADH + H+ (R11768, EC 1.2.1.-). Catalysed by alpha-ketoglutaric semialdehyde dehydrogenase: BMW26_04490.
  D-Xylose <=> D-Xylulose (R01432, EC 5.3.1.5). Catalysed by xylose isomerase: BMW26_03040.
  Xylitol => D-Xylose. Xylitol + Oxygen <=> D-Xylose + Hydrogen peroxide (R07152, EC 1.1.3.41). Catalysed by alditol oxidase: BMW26_15485.
  D-Ribulose 5-phosphate <=> D-Xylulose 5-phosphate (R01529, EC 5.1.3.1). Catalysed by ribulose-phosphate 3-epimerase: BMW26_08575.
  L-Arabinose <=> L-Ribulose (R01761, EC 5.3.1.4). Catalysed by L-arabinose isomerase: BMW26_15380.
  L-Ribulose 5-phosphate <=> D-Xylulose 5-phosphate (R05850, EC 5.1.3.4). Catalysed by L-ribulose-5-phosphate 4-epimerase: BMW26_15390.

## Modules complete in this genome
  Glucuronate degradation, glucuronate => pyruvate + glyceraldehyde-3P (M00061)
